A KEGG organism pathway
Organism: Salinibacterium sp. UTAS2018 (Prokaryotes > Bacteria > Actinomycetota > Salinibacterium)
The steps and any description are KEGG's general ones. This genome's genes are matched to them by orthology.
Only part of this genome's gene assignments is listed here.

## Reaction sequence 1
(1) Pantothenate => D-4'-Phosphopantothenate. ATP + Pantothenate <=> ADP + D-4'-Phosphopantothenate (R03018, EC 2.7.1.33). Catalysed by type I pantothenate kinase: ESZ53_07015.
(2) D-4'-Phosphopantothenate => (R)-4'-Phosphopantothenoyl-L-cysteine. CTP + D-4'-Phosphopantothenate + L-Cysteine <=> CMP + Diphosphate + (R)-4'-Phosphopantothenoyl-L-cysteine (R04231, EC 6.3.2.5). Catalysed by phosphopantothenoylcysteine decarboxylase / phosphopantothenate---cysteine ligase: coaBC (ESZ53_02910).
(3) (R)-4'-Phosphopantothenoyl-L-cysteine => Pantetheine 4'-phosphate. (R)-4'-Phosphopantothenoyl-L-cysteine <=> Pantetheine 4'-phosphate + CO2 (R03269, EC 4.1.1.36). Catalysed by phosphopantothenoylcysteine decarboxylase / phosphopantothenate---cysteine ligase: coaBC.
(4) Pantetheine 4'-phosphate <=> Dephospho-CoA. ATP + Pantetheine 4'-phosphate <=> Diphosphate + Dephospho-CoA (R03035, EC 2.7.7.3). Catalysed by pantetheine-phosphate adenylyltransferase: ESZ53_05090.
(5) Dephospho-CoA => CoA. ATP + Dephospho-CoA <=> ADP + CoA (R00130, EC 2.7.1.24). Catalysed by dephospho-CoA kinase: ESZ53_02765.

## Reaction sequence 2 (genes listed for only part of it)
(1) L-Valine <=> 3-Methyl-2-oxobutanoic acid. L-Valine + 2-Oxoglutarate <=> 3-Methyl-2-oxobutanoic acid + L-Glutamate (R01214, EC 2.6.1.42). Catalysed by branched-chain amino acid aminotransferase: ESZ53_05390.
(2) 3-Methyl-2-oxobutanoic acid => 2-Dehydropantoate. 5,10-Methylenetetrahydrofolate + 3-Methyl-2-oxobutanoic acid + H2O <=> Tetrahydrofolate + 2-Dehydropantoate (R01226, EC 2.1.2.11). Catalysed by 3-methyl-2-oxobutanoate hydroxymethyltransferase: panB (ESZ53_03330).
(3) 2-Dehydropantoate <=> (R)-Pantoate. (R)-Pantoate + NADP+ <=> 2-Dehydropantoate + NADPH + H+ (R02472, EC 1.1.1.169). Catalysed by 2-dehydropantoate 2-reductase: ESZ53_00560.
(4) New starting compound: L-Aspartate => beta-Alanine. Reaction R00489.
(5) (R)-Pantoate + beta-Alanine => Pantothenate. ATP + (R)-Pantoate + beta-Alanine <=> AMP + Diphosphate + Pantothenate (R02473, EC 6.3.2.1). Catalysed by pantoate--beta-alanine ligase: ESZ53_07805.

## Further reactions
- 3-Aminopropanal => beta-Alanine. 3-Aminopropanal + NAD+ + H2O <=> beta-Alanine + NADH + H+ (R00904, EC 1.2.1.3). Catalysed by aldehyde dehydrogenase (NAD+): ESZ53_00510.
- CoA + Apo-[acyl-carrier protein] => Acyl-carrier protein + Adenosine 3',5'-bisphosphate. CoA + Apo-[acyl-carrier protein] <=> Adenosine 3',5'-bisphosphate + Acyl-carrier protein (R01625, EC 2.7.8.7). Catalysed by holo-[acyl-carrier protein] synthase: ESZ53_07005.
- Pyruvate => (S)-2-Acetolactate. (S)-2-Acetolactate + CO2 <=> 2 Pyruvate (R00226, EC 2.2.1.6). Catalysed by acetolactate synthase I/II/III large subunit: ESZ53_05455; acetolactate synthase I/III small subunit: ilvN (ESZ53_05450).
- (S)-2-Acetolactate => (R)-2,3-Dihydroxy-3-methylbutanoate. (R)-2,3-Dihydroxy-3-methylbutanoate + NADP+ <=> (S)-2-Acetolactate + NADPH + H+ (R04439, EC 1.1.1.86). Catalysed by ketol-acid reductoisomerase: ilvC (ESZ53_05445).
- (R)-2,3-Dihydroxy-3-methylbutanoate => 3-Methyl-2-oxobutanoic acid. (R)-2,3-Dihydroxy-3-methylbutanoate <=> 3-Methyl-2-oxobutanoic acid + H2O (R04441, EC 4.2.1.9). Catalysed by dihydroxy-acid dehydratase: ilvD (ESZ53_05460).
- 5,6-Dihydrouracil => 3-Ureidopropionate. 5,6-Dihydrouracil + H2O <=> 3-Ureidopropionate (R02269, EC 3.5.2.2). Catalysed by dihydropyrimidinase: hydA (ESZ53_08835).
- 3-Ureidopropionate => beta-Alanine. 3-Ureidopropionate + H2O <=> beta-Alanine + CO2 + Ammonia (R00905, EC 3.5.1.6). Catalysed by beta-ureidopropionase: ESZ53_08840; beta-ureidopropionase / N-carbamoyl-L-amino-acid hydrolase: ESZ53_08095.
- Pantetheine => Pantetheine 4'-phosphate. ATP + Pantetheine <=> ADP + Pantetheine 4'-phosphate (R02971, EC 2.7.1.33). Catalysed by type I pantothenate kinase: ESZ53_07015.
- N-((R)-Pantothenoyl)-L-cysteine => (R)-4'-Phosphopantothenoyl-L-cysteine. ATP + N-((R)-Pantothenoyl)-L-cysteine <=> ADP + (R)-4'-Phosphopantothenoyl-L-cysteine (R04391, EC 2.7.1.33). Catalysed by type I pantothenate kinase: ESZ53_07015.

The pathway described above: Pantothenate and CoA biosynthesis - Salinibacterium sp. UTAS2018
KEGG pathway sala00770
Class: Metabolism > Metabolism of cofactors and vitamins

## Modules complete in this genome
- Valine/isoleucine biosynthesis, pyruvate => valine / 2-oxobutanoate => isoleucine (M00019)
- Coenzyme A biosynthesis, pantothenate => CoA (M00120)
